R_reduced_model_CF_ZeLa_P4_Bio145 (LewisLabUCSD/iCHO3K): PEPTIDE METABOLISM
Organism: an organism or community that the file does not name
5 reactions.

1. Metabolism (Formation/Degradation) of PheLeu
   h2o + phenylalanyl-leucine <-> l-leucine + l-phenylalanine  (cytosol)

2. Metabolism (Formation/Degradation) of ValArgGly
   2 h2o + valyl-arginyl-glycine <-> l-argininium(1+) + glycine + l-valine  (cytosol)

3. Metabolism (Formation/Degradation) of ValLystyr
   2 h2o + valyl-lysyl-tyrosine <-> l-lysinium(1+) + l-tyrosine + l-valine  (cytosol)

4. Metabolism (Formation/Degradation) of ValTrpVal
   2 h2o + valyl-tryptophanyl-valine <-> l-tryptophan + 2 l-valine  (cytosol)

5. Metabolism (Formation/Degradation) of ValVal
   h2o + valyl-valine <-> 2 l-valine  (cytosol)